EMBL GEMs Massilioclostridium coli Marseille P2976, a genome-scale metabolic model of Massilioclostridium coli Marseille P2976: subsystems with one or two reactions
The model file names no subsystems; reactions are grouped by the subsystem or pathway that their identifiers have in BiGG, VMH, KEGG or MetaCyc, so a group may be only a fragment of its pathway.

Aminosugars metabolism
1. Phosphoacetylglucosamine mutase, EC 5.4.2.3
   N-Acetyl-D-glucosamine 6-phosphate <=> N-Acetyl-D-glucosamine 1-phosphate  (cytosol)

Lipids
1. Acyl CoA dehydrogenase  2 methylbutnoyl CoA, EC 1.3.99.2
   O2 + 2 2-Methylbutanoyl-CoA => 2 H2O + 2 Trans-2-Methylbut-2-enoyl-CoA  (cytosol)

Propanoate metabolism
1. Acetyl-CoA synthase (propionate), EC 6.2.1.17
   ATP + CoA + Propionate (n-C3:0) => AMP + Propanoyl-CoA + Diphosphate  (cytosol)
   Genes: WP_069988695.1
2. Propionyl-CoA carboxylase, EC 6.4.1.3
   ATP + Bicarbonate + Propanoyl-CoA => ADP + H+ + (S)-Methylmalonyl-CoA + Phosphate  (cytosol)
   Genes: WP_083256415.1

Nucleotides
1. Adenylate kinase (d form)
   DAMP + DATP <=> 2 DADP  (cytosol)
   Genes: WP_069987426.1

Thiamine metabolism
1. 4 amino 5 hydroxymethyl 2 methylpyrimidine synthetase
   5-amino-1-(5-phospho-D-ribosyl)imidazole + 2 H+ => 4-Amino-5-hydroxymethyl-2-methylpyrimidine + Glycolaldehyde + Phosphate  (cytosol)
   Genes: WP_069989491.1
2. Thiaminase, EC 3.5.99.2
   H2O + Thiamin => 4-Amino-5-hydroxymethyl-2-methylpyrimidine + 4-Methyl-5-(2-hydroxyethyl)-thiazole + H+  (cytosol)

IMP Biosynthesis
1. Phosphoribosylaminoimidazole carboxylase, EC 4.1.1.21
   5-amino-1-(5-phospho-D-ribosyl)imidazole + CO2 <=> 5-amino-1-(5-phospho-D-ribosyl)imidazole-4-carboxylate + H+  (cytosol)
   Genes: WP_069986980.1

Stickland Reaction
1. D-alanine transaminase, EC 2.6.1.21
   2-Oxoglutarate + D-Alanine <=> D-Glutamate + Pyruvate  (cytosol)

Glycerolipid metabolism
1. Alcohol dehydrogenase  glycerol  NADP, EC 1.1.1.72
   D-Glyceraldehyde + H+ + NADPH => Glycerol + NADP+  (cytosol)
   Genes: WP_069989012.1 or WP_069989130.1

Tryptophan metabolism
1. Aldehyde dehydrogenase (indole-3-acetaldehyde, NAD), EC 1.2.1.3
   H2O + NAD+ + Indole 3 acetaldehyde => 2 H+ + NADH + Indole 3 acetate  (cytosol)
2. Tryptophan transaminase, EC 2.6.1.27
   2-Oxoglutarate + L-Tryptophan <=> L-Glutamate + Indolepyruvate  (cytosol)
   Genes: WP_069986937.1 or WP_069987982.1

Starch metabolism
1. Amylose hydrolysis by alpha-1,4-amylase
   199 H2O + Amylose (n=300 repeat units, alpha-1,4-glc) => 100 D-Glucose + 100 Maltose  (extracellular space)
   Genes: WP_069987404.1

Phenylalanine, tyrosine and tryptophan biosynthesis
1. Anthranilate synthase 2, EC 4.1.3.27
   Chorismate + Ammonium => Anthranilate + H+ + H2O + Pyruvate  (cytosol)
   Genes: WP_069987906.1 and WP_069987914.1

Carbohydrates and related molecules
1. Arabinose reductase, EC 1.1.1.2, 1.1.1.21
   L-Arabinose + H+ + NADPH <=> NADP+ + L Arabinitol  (cytosol)
   Genes: WP_069987270.1

ARG transport
1. Arginine/ornithine antiporter
   Ornithine [cytosol] + L-Arginine [extracellular space] <=> L-Arginine [cytosol] + Ornithine [extracellular space]

Aromatic Compound degradation
1. Benzoate CoA ligase, EC 6.2.1.25
   ATP + CoA + 4 H+ + Benzoate => AMP + Diphosphate + Benzoyl-CoA  (cytosol)
2. Benzoylsuccinyl-CoA thiolase
   CoA + 4 H+ + O-Succinylbenzoyl-CoA <=> Succinyl-CoA + Benzoyl-CoA  (cytosol)

Starch and sucrose metabolism
1. Beta-glucosidase, EC 3.2.1.74
   H2O + Cellobiose => 2 D-Glucose  (cytosol)
   Genes: WP_083256406.1
2. Alpha glucosidase, EC 3.2.1.20
   H2O + Maltose => 2 D-Glucose  (cytosol)
   Genes: WP_069987074.1

Oxidative Phosphorylation
1. Calcium transport via ABC system, EC 3.6.3.8
   ATP [cytosol] + H2O [cytosol] + Calcium [extracellular space] => ADP [cytosol] + Calcium [cytosol] + H+ [cytosol] + Phosphate [cytosol]
   Genes: WP_069987092.1
2. Thioredoxin reductase (NADPH), EC 1.8.1.9
   H+ + NADPH + Oxidized thioredoxin => NADP+ + Reduced thioredoxin  (cytosol)
   Genes: WP_069988337.1 or WP_069988526.1

Cellulose Metabolism
1. Celluase
   2 H2O + Cellulose (n=6 repeating units) => 3 Cellobiose  (cytosol)

Polyprenyl Metabolism
1. Decaprenyl synthase, EC 2.5.1.91
   Farnesyl diphosphate + 7 Isopentenyl diphosphate => 7 Diphosphate + All trans Decaprenyl diphosphate  (cytosol)
   Genes: WP_069989027.1
2. Undecaprenyl-diphosphate synthase
   Isopentenyl diphosphate + All trans Decaprenyl diphosphate => Diphosphate + Undecaprenyl diphosphate  (cytosol)
   Genes: WP_069989027.1

Pyrimidine catabolism
1. Dihydrouracil dehydrogenase (NADP), EC 1.3.1.2
   5,6-dihydrouracil + NADP+ <=> H+ + NADPH + Uracil  (cytosol)
   Genes: WP_069986981.1

Fatty Acid Metabolism
1. FAO10
   ATP + 9 CoA + 7 FAD + 8 H2O + 8 NAD+ + Octadecenoate (n-C18:1) => 9 Acetyl-CoA + AMP + 7 FADH2 + 8 H+ + 8 NADH + Diphosphate  (cytosol)
2. FAS200
   3 H+ + Malonyl-CoA + 2 NADPH + Octadecanoate (n-C18:0) => CO2 + CoA + H2O + 2 NADP+ + Arachidic acid  (cytosol)

Fatty acid synthesis
1. Fatty acid biosynthesis (n-C20:0)
   3 H+ + Malonyl-[acyl-carrier protein] + 2 NADPH + Octadecanoyl-ACP (n-C18:0ACP) => Acyl carrier protein + CO2 + H2O + 2 NADP+ + Eicosanoyl-ACP (n-C20:0)  (cytosol)

Fructose and mannose metabolism
1. D Fructose 1 phosphate D glyceraldehyde 3 phosphate lyase, EC 4.1.2.13
   D-Fructose 1-phosphate <=> Dihydroxyacetone phosphate + D-Glyceraldehyde  (cytosol)
   Genes: WP_069986811.1
2. L-rhamnose transport via proton symport
   H+ [extracellular space] + L-Rhamnose [extracellular space] => H+ [cytosol] + L-Rhamnose [cytosol]

Glyoxylate Metabolism
1. Glycerate kinase, EC 2.7.1.31
   ATP + (R)-Glycerate => 3-Phospho-D-glycerate + ADP + H+  (cytosol)
   Genes: WP_069988352.1

Glycogen Metabolism
1. Glycogen hydrolysis by samylases
   1124 H2O + Glycogen (n=1500 repeat units) (glc alpha 1,4/6 glc) => 750 D-Glucose + 375 Maltose  (extracellular space)
   Genes: WP_069987404.1

Calvin cycle/Pentose phosphate pathway
1. Glyoxalase I; Ni-dependent, EC 4.4.1.5
   (R)-S-Lactoylglutathione <=> Reduced glutathione + Methylglyoxal  (cytosol)
   Genes: WP_069987246.1

Glutathione metabolism
1. Glutathione hydralase (periplasmic), EC 3.4.19, 3.4.19.13
   Reduced glutathione + H2O => Cys-Gly + L-Glutamate  (cytosol)

Butanoate metabolism
1. HCO3 equilibration reaction, EC 4.2.1.1
   CO2 + H2O <=> H+ + Bicarbonate  (cytosol)
   Genes: none (spontaneous)

Transport, Outer Membrane
1. 4-hydroxyphenylacetate transport via diffusion (extracellular to periplasm)
   4-Hydroxyphenylacetate [extracellular space] <=> 4-Hydroxyphenylacetate [periplasm]

Citrate cycle (TCA cycle)
1. Isocitrate dehydrogenase (NAD), EC 1.1.1.41
   Isocitrate + NAD+ <=> 2-Oxoglutarate + CO2 + NADH  (cytosol)
   Genes: WP_069989109.1

Murein Recycling
1. L-alanyl-gamma-L-glutamate peptidase, EC 3.4.13.18
   L-alanine-L-glutamate + H2O => L-Alanine + L-Glutamate  (cytosol)
   Genes: WP_083256492.1

1 2 Propanediol Catabolism
1. Methylmalonate-semialdehyde dehydrogenase (propanol), EC 1.2.1.87
   CoA + NAD+ + Propanal <=> H+ + NADH + Propanoyl-CoA  (cytosol)
   Genes: WP_069989048.1

NAD Metabolism
1. Nicotinate-mononucleotide adenylyltransferase, EC 6.3.5.1
   ATP + Deamino-NAD+ + L-Glutamine + H2O => AMP + L-Glutamate + H+ + NAD+ + Diphosphate  (cytosol)
   Genes: WP_069987346.1
2. Nicotinamide ribonucleotide phosphohydrolase, EC 3.1.3.5
   H2O + NMN => Phosphate + N Ribosylnicotinamide C11H15N2O5  (cytosol)
   Genes: WP_069988222.1

Nicotinate and nicotinamide metabolism
1. NAPRTase, EC 2.4.2.11
   H+ + Nicotinate + 5-Phospho-alpha-D-ribose 1-diphosphate => Nicotinate D-ribonucleotide + Diphosphate  (cytosol)
   Genes: WP_069988696.1

Biomass and maintenance functions
1. Nucleoside-triphosphatase (ATP), EC 3.6.4.9
   ATP + H2O => ADP + H+ + Phosphate  (cytosol)
   Genes: WP_069986869.1 or WP_069988798.1 or WP_083256394.1
2. ATP maintenance requirement, EC 3.6.1.15, 3.6.1.3, 3.6.1.5
   ATP + H2O => ADP + H+ + Phosphate  (cytosol)
   Genes: none (spontaneous)

Nitrogen metabolism
1. Nitrite Reductase (Ubiquinole-8, periplasm)
   3 Ubiquinol-8 [cytosol] + 2 H+ [periplasm] + Nitrite [periplasm] => 3 Ubiquinone-8 [cytosol] + 2 H2O [periplasm] + Ammonium [periplasm]
2. Nitrite Reductase (Menaquinole-8, periplasm)
   3 Menaquinol 8 [cytosol] + 2 H+ [periplasm] + Nitrite [periplasm] => 3 Menaquinone 8 [cytosol] + 2 H2O [periplasm] + Ammonium [periplasm]

Photorespiration/Glyoxylate Degredation
1. Oxalate decarboxylase, EC 4.1.1.2
   H+ + Oxalate => CO2 + Formate  (cytosol)
   Genes: WP_069988801.1

Sulfur metabolism
1. PAPSSH, EC 3.6.2.2
   H2O + 3'-Phosphoadenylyl sulfate => 2 H+ + Adenosine 3',5'-bisphosphate + Sulfate  (cytosol)

TCA cycle
1. Pyruvate carboxylase, EC 6.4.1.1
   ATP + Bicarbonate + Pyruvate => ADP + H+ + Oxaloacetate + Phosphate  (cytosol)
   Genes: WP_069988294.1 or WP_069988383.1

Respiration
1. Polyphosphate kinase
   ATP + Diphosphate => ADP + Inorganic triphosphate  (cytosol)
   Genes: WP_069988084.1

Nucleotides and nucleic acids
1. Phosphoribosylaminoimidazole synthetase, EC 6.3.3.1
   ATP + 2-(Formamido)-N1-(5-phospho-D-ribosyl)acetamidine => ADP + 5-amino-1-(5-phospho-D-ribosyl)imidazole + H+ + Phosphate  (cytosol)
   Genes: WP_069986977.1

Pentose and glucuronate interconversions
1. RBK Dr, EC 2.7.1.16, 2.7.1.47
   ATP + D-Ribulose => ADP + H+ + D-Ribulose 5-phosphate  (cytosol)
   Genes: WP_069988119.1

Cofactor and Prosthetic Group Metabolism
1. Hydrogen peroxide reductase (thioredoxin), EC 1.11.1.16
   Hydrogen peroxide + Reduced thioredoxin => 2 H2O + Oxidized thioredoxin  (cytosol)
   Genes: (WP_069986927.1 and WP_069988113.1) or (WP_069988113.1 and WP_069988911.1)

Glycine, serine, alanine, and threonine metabolism
1. L-allo-Threonine Aldolase, EC 4.1.2.5
   L-Allo-threonine => Acetaldehyde + Glycine  (cytosol)
   Genes: WP_069988504.1
2. Threonine aldolase, EC 4.1.2.5
   L-Threonine => Acetaldehyde + Glycine  (cytosol)
   Genes: WP_069988504.1

Aminosugar metabolism
1. UDP-N-acetyl-D-glucosamine 2-epimerase (Hydrolysis), EC 5.1.3.7
   H2O + UDP-N-acetyl-D-glucosamine => N-Acetyl-D-mannosamine + H+ + UDP  (cytosol)
   Genes: WP_069989187.1